Vitamin B6 metabolism in Plasmodium cynomolgi strain B
Subsystem of Plasmodium cynomolgi strain B_GCF_000321355.1.seed (wupeng1998/PEAR), a genome-scale metabolic model of Plasmodium cynomolgi strain B. It holds 4 reactions and 3 genes.
The model file names no subsystems; reactions are grouped by the subsystem or pathway that their identifiers have in BiGG, VMH, KEGG or MetaCyc, so a group may be only a fragment of its pathway.

- ATP + Pyridoxal → ADP + Pyridoxal phosphate + H+ in the cytosol. ATP:pyridoxal 5'-phosphotransferase (EC 2.7.1.35), encoded by XP_004223338.1.
- ATP + Pyridoxol → ADP + H+ + Pyridoxine phosphate in the cytosol. ATP:pyridoxine 5'-phosphotransferase (EC 2.7.1.-, 2.7.1.35), encoded by XP_004223338.1.
- ATP + PM → ADP + H+ + Pyridoxamine phosphate in the cytosol. ATP:pyridoxal 5'-phosphotransferase (EC 2.7.1.35), encoded by XP_004223338.1.
- L-Glutamine + Glyceraldehyde3-phosphate + D-Ribulose5-phosphate → 3 H2O + Phosphate + Pyridoxal phosphate + L-Glutamate + H+ in the cytosol. Pyridoxal 5-phosphate synthase, encoded by XP_004222384.1 or XP_004223292.1.

Genes: XP_004223338.1, XP_004222384.1, XP_004223292.1